One subsystem of Path2Models BMID000000141578, a genome-scale metabolic model of Anaeromyxobacter dehalogenans (strain 2CP-C): 18 reactions and 16 genes.
The model assigns no subsystems; reactions are grouped by the KEGG pathway of their KEGG reaction, so a group may be only a fragment of its pathway. Arrows are two-way because the pipeline did not curate directions.

reaction | equation | compartment | EC | gene rule | PMID
Biotinyl-5'-AMP:apo-[carboxylase] ligase (AMP-forming) | H(+) + AMP + Holo-[carboxylase] <-> biotinyl-5'-AMP + Apo-[carboxylase] | intracellular | 6.3.4.10, 6.3.4.11, 6.3.4.15, 6.3.4.9 | Adeh_2388 | -
biotin:CoA ligase (AMP-forming) | H(+) + ATP + biotin <-> diphosphate(3-) + biotinyl-5'-AMP | intracellular | 6.2.1.11, 6.3.4.10, 6.3.4.11, 6.3.4.15, 6.3.4.9 | Adeh_2388 | -
6-Carboxyhyxanoate:CoA ligase (AMP-forming) | diphosphate(3-) + AMP + pimeloyl-CoA(5-) <-> CoA + pimelate(2-) + ATP | intracellular | 6.2.1.14 | MetaCyc_GI2Z_3501_MONOMER | -
7,8-Diaminononanoate:carbon-dioxide cyclo-ligase | 3 H(+) + dethiobiotin(1-) + ADP + phosphate <-> 7,8-diaminononanoate cation + CO(2) + ATP | intracellular | 6.3.3.3 | Adeh_0070 or MetaCyc_GI2Z_72_MONOMER | -
6-Carboxyhexanoyl-CoA:L-alanine C-carboxyhexanoyltransferase (decarboxylating) | H(+) + L-alanine zwitterion + pimeloyl-CoA(5-) <-> 8-amino-7-oxononanoic acid zwitterion + CoA + CO(2) | intracellular | 2.3.1.47 | Adeh_3452 or MetaCyc_GI2Z_3501_MONOMER | -
S-Adenosyl-L-methionine:8-amino-7-oxononanoate aminotransferase | 8-amino-7-oxononanoic acid zwitterion + S-adenosyl-L-methionine <-> 7,8-diaminononanoate cation + S-adenosyl-4-methylthio-2-oxobutanoate | intracellular | 2.6.1.62 | Adeh_0069 or MetaCyc_GI2Z_71_MONOMER | -
RXN-11484.c | 8-amino-7-oxononanoic acid zwitterion + CO(2) + holo-[acyl-carrier protein] <-> Pimelyl-[acyl-carrier protein] + L-alanine zwitterion | intracellular | 2.3.1.47 | Adeh_3452 | -
pimelyl-[acyl-carrier protein] methyl ester hydrolase | Pimelyl-[acyl-carrier protein] + methanol <-> Pimelyl-[acyl-carrier protein] methyl ester + H2O | intracellular | 3.1.1.85 | Adeh_3732 | -
pimelyl-[acyl-carrier protein]-methyl-ester:NADP+ oxidoreductase | H(+) + NADPH + Enoylpimeloyl-[acp] methyl ester <-> Pimelyl-[acyl-carrier protein] methyl ester + NADP(+) | intracellular | 1.3.1.10 | Adeh_3480 | -
3-hydroxyglutaryl-[acp]-methyl-ester:NADP+ oxidoreductase | H(+) + NADPH + 3-Ketoglutaryl-[acp] methyl ester <-> NADP(+) + 3-Hydroxyglutaryl-[acp] methyl ester | intracellular | 1.1.1.100 | Adeh_2748 or Adeh_2760 or Adeh_3141 | -
3-hydroxyglutaryl-[acp]-methyl-ester hydro-lyase | H2O + Enoylglutaryl-[acp] methyl ester <-> 3-Hydroxyglutaryl-[acp] methyl ester | intracellular | 4.2.1.59 | Adeh_1084 | -
glutaryl-[acp]-methyl-ester:NADP+ oxidoreductase | H(+) + NADPH + Enoylglutaryl-[acp] methyl ester <-> NADP(+) + Glutaryl-[acp] methyl ester | intracellular | 1.3.1.10 | Adeh_3480 | -
glutaryl-[acp]-methyl-ester:malonyl-[acyl-carrier protein] C-acyltransferase (decarboxylating) | CO(2) + holo-[acyl-carrier protein] + 3-Ketopimeloyl-[acp] methyl ester <-> carboxyacetyl-[acyl-carrier protein] + Glutaryl-[acp] methyl ester | intracellular | 2.3.1.179, 2.3.1.41 | Adeh_2746 | -
S-adenosyl-L-methionine:malonyl-CoA O-methyltransferase | H(+) + S-adenosyl-L-homocysteine + Malonyl-[acp] methyl ester <-> S-adenosyl-L-methionine + carboxyacetyl-[acyl-carrier protein] | intracellular | 2.1.1.197 | Adeh_3733 | -
dethiobiotin:sulfur sulfurtransferase | 2 H(+) + dethiobiotin(1-) + 2 S-adenosyl-L-methionine + 2 e(-) + a sulfur acceptor <-> biotin + 2 5'-deoxyadenosine + 2 L-methionine zwitterion | intracellular | 2.8.1.6 | Adeh_3453 | -
malonyl-[acyl-carrier protein]-methyl-ester:malonyl-[acyl-carrier protein] C-acyltransferase | CO(2) + holo-[acyl-carrier protein] + 3-Ketoglutaryl-[acp] methyl ester <-> carboxyacetyl-[acyl-carrier protein] + Malonyl-[acp] methyl ester | intracellular | 2.3.1.179, 2.3.1.41 | Adeh_2746 | -
3-hydroxypimeloyl-[acp]-methyl-ester:NADP+ oxidoreductase | H(+) + NADPH + 3-Ketopimeloyl-[acp] methyl ester <-> NADP(+) + 3-Hydroxypimeloyl-[acp] methyl ester | intracellular | 1.1.1.100 | Adeh_2748 or Adeh_2760 or Adeh_3141 | -
3-hydroxypimeloyl-[acp]-methyl-ester hydro-lyase | H2O + Enoylpimeloyl-[acp] methyl ester <-> 3-Hydroxypimeloyl-[acp] methyl ester | intracellular | 4.2.1.59 | Adeh_1084 | -

Genes: Adeh_2388, Adeh_3453, Adeh_0070, MetaCyc_GI2Z_72_MONOMER, Adeh_0069, MetaCyc_GI2Z_71_MONOMER, Adeh_3452, MetaCyc_GI2Z_3501_MONOMER, Adeh_3732, Adeh_3733, Adeh_2748, Adeh_2760, Adeh_3141, Adeh_1084, Adeh_3480, Adeh_2746

Subsystem: Biotin metabolism